Penicillin and cephalosporin biosynthesis in Polymorphum gilvum (strain LMG 25793 / CGMCC 1.9160 / SL003B-26A1)
Subsystem of Path2Models BMID000000141269, a genome-scale metabolic model of Polymorphum gilvum (strain LMG 25793 / CGMCC 1.9160 / SL003B-26A1). It holds 1 reaction and 1 gene.
The model assigns no subsystems; reactions are grouped by the KEGG pathway of their KEGG reaction, so a group may be only a fragment of its pathway. Arrows are two-way because the pipeline did not curate directions.

1. Acyl-CoA:isopenicillin N N-acyltransferase, EC 2.3.1.164
   CoA + L-2-aminoadipate + penicillin <-> isopenicillin N(1-) + H2O + acyl-CoA  (intracellular)
   Genes: SL003B_3818